999422.3 (emmamglass/ProbioticsAndWomensHealth): Phenylalanine, tyrosine and tryptophan biosynthesis
Organism: Segatella maculosa OT 289
15 reactions and 14 genes.
The model file names no subsystems; reactions are grouped by the subsystem or pathway that their identifiers have in BiGG, VMH, KEGG or MetaCyc, so a group may be only a fragment of its pathway.
Identifiers like poc:NCTC13071_01269 are KEGG genes, often of other species, which seem to stand in for this genome's matching genes.

1. L-Arogenate hydro-lyase (decarboxylating) (rxn19253_c), EC 4.2.1.51, 4.2.1.91
   Pretyrosine + H+ → L-Phenylalanine + H2O + CO2  (cytosol)
   Genes: poc:NCTC13071_01269

2. 3-Dehydroquinate-Synthase-Rxn.D (rxn32559_c), EC 4.2.3.4
   DAHP → Phosphate + 5-Dehydroquinate  (cytosol)
   Genes: poc:NCTC13071_01460

3. 3-DEHYDROQUINATE-DEHYDRATASE-RXN (rxn30580_c), EC 4.2.1.10
   5-Dehydroquinate ⇌ 3-Dehydroshikimate + H2O  (cytosol)
   Genes: poc:NCTC13071_00528

4. Shikimate 5-Dehydrogenase (rxn27110_c), EC 1.1.1.25, 1.1.1.282
   NADP + Shikimate ⇌ NADPH + H+ + 3-Dehydroshikimate  (cytosol)
   Genes: poc:NCTC13071_01452

5. ANPRT (rxn38274_c), EC 2.4.2.18
   Anthranilate + PRPP → N-5-phosphoribosyl-anthranilate + PPi + H+  (cytosol)
   Genes: daa:AKL17_1428

6. Pra Isomerase (rxn28082_c), EC 5.3.1.24
   N-5-phosphoribosyl-anthranilate ⇌ 1-(2-carboxyphenylamino)-1-deoxyribulose 5-phosphate  (cytosol)
   Genes: poc:NCTC13071_01925

7. ATP:shikimate 3-phosphotransferase (rxn38710_c), EC 2.7.1.71
   Shikimate + ATP ⇌ ADP + H+ + 3-phosphoshikimate  (cytosol)
   Genes: poc:NCTC13071_00438

8. 3-Phosphoshikimate 1-Carboxyvinyltransferase (rxn33166_c), EC 2.5.1.19
   Phosphoenolpyruvate + 3-phosphoshikimate → Phosphate + 5-O--1-Carboxyvinyl-3-phosphoshikimate  (cytosol)
   Genes: emg:BBD33_02220 or poc:NCTC13071_02383

9. Chorismate Synthase (rxn32460_c), EC 4.2.3.5
   5-O--1-Carboxyvinyl-3-phosphoshikimate → Phosphate + Chorismate  (cytosol)
   Genes: poc:NCTC13071_02756

10. Chorismate Mutase (rxn33299_c), EC 5.4.99.5
   Chorismate → Prephenate  (cytosol)
   Genes: poc:NCTC13071_01271 or poc:NCTC13071_01272

11. Prephenate Dehydratase (rxn33346_c), EC 4.2.1.51, 4.2.1.91
   Prephenate + H+ → Phenylpyruvate + H2O + CO2  (cytosol)
   Genes: poc:NCTC13071_01269

12. Prephenate Dehydrogenase (rxn33078_c), EC 1.3.1.12
   NAD + Prephenate → NADH + CO2 + p-hydroxyphenylpyruvate  (cytosol)
   Genes: poc:NCTC13071_01272

13. L-arogenate:2-oxoglutarate aminotransferase (rxn37694_c), EC 2.6.1.57, 2.6.1.78
   Oxaloacetate + Pretyrosine ⇌ L-Aspartate + Prephenate  (cytosol)
   Genes: mdv:C5Q96_00430

14. (1S,2R)-1-C-(Indol-3-Yl)Glycerol 3-Phosphate D-Glyceraldehyde-3-Phosphate-Lyase (rxn33281_c), EC 4.1.2.8, 4.2.1.20
   Indoleglycerol phosphate ⇌ indol + Glyceraldehyde3-phosphate  (cytosol)
   Genes: poc:NCTC13071_00272

15. L-Serine hydro-lyase (adding indoleglycerol-phosphate) (rxn30979_c), EC 4.2.1.122, 4.2.1.20
   L-Serine + indol → L-Tryptophan + H2O  (cytosol)
   Genes: poc:NCTC13071_00272

Genes: emg:BBD33_02220, poc:NCTC13071_02383, poc:NCTC13071_01269, poc:NCTC13071_00528, poc:NCTC13071_01271, poc:NCTC13071_01272, poc:NCTC13071_01460, daa:AKL17_1428, poc:NCTC13071_02756, poc:NCTC13071_00438, poc:NCTC13071_01925, poc:NCTC13071_00272, mdv:C5Q96_00430, poc:NCTC13071_01452